Psychrobacter_sp_S7_bc06_testmultiplegenomes (TheMEMOLab/SalmonMicrobialGenomeAtlas_SMGA): Amino sugar and nucleotide sugar metabolism
Organism: an organism or community that the file does not name
9 reactions and 8 genes.
The model file names no subsystems; reactions are grouped by the subsystem or pathway that their identifiers have in BiGG, VMH, KEGG or MetaCyc, so a group may be only a fragment of its pathway.

1. chitobiose N acetylglucosaminohydrolase, EC 3.2.1.52
   H2O + N,N'-diacetylchitobiose → 2 N-Acetyl-D-glucosamine  (cytosol)
   Genes: Psychrobacter_sp._S7_bc06__testmultiplegenomes.RAST.CDS.333

2. phosphoenolpyruvate N acetyl D mannosamine C 1 carboxyvinyltransferase phosphate hydrolysing 2 carboxy 2 oxoethyl forming, EC 2.5.1.56, 4.1.3.19
   H2O + Phosphoenolpyruvate + N-Acetyl-D-mannosamine → Phosphate + N-Acetylneuraminate  (cytosol)
   Genes: Psychrobacter_sp._S7_bc06__testmultiplegenomes.RAST.CDS.1157

3. CTP N acetylneuraminate cytidylyltransferase, EC 2.7.7.43
   CTP + N-Acetylneuraminate → H+ + Diphosphate + CMP-N-acetylneuraminate  (cytosol)
   Genes: Psychrobacter_sp._S7_bc06__testmultiplegenomes.RAST.CDS.1155

4. D Glucosamine 1 phosphate 1 6 phosphomutase, EC 5.4.2.10
   D-Glucosamine 1-phosphate ⇌ D-Glucosamine 6-phosphate  (cytosol)
   Genes: Psychrobacter_sp._S7_bc06__testmultiplegenomes.RAST.CDS.1499

5. UDP N acetylmuramate NADP plus oxidoreductase, EC 1.1.1.158, 1.3.1.98
   NADP+ + UDP-N-acetylmuramate ⇌ H+ + NADPH + UDP-N-acetyl-3-O-(1-carboxyvinyl)-D-glucosamine  (cytosol)
   Genes: Psychrobacter_sp._S7_bc06__testmultiplegenomes.RAST.CDS.1418

6. Acetyl CoA D glucosamine 1 phosphate N acetyltransferase, EC 2.3.1.157
   Acetyl-CoA + D-Glucosamine 1-phosphate → H+ + CoA + N-Acetyl-D-glucosamine 1-phosphate  (cytosol)
   Genes: Psychrobacter_sp._S7_bc06__testmultiplegenomes.RAST.CDS.2596 and Psychrobacter_sp._S7_bc06__testmultiplegenomes.RAST.CDS.2596

7. UTP N acetyl alpha D glucosamine 1 phosphate uridylyltransferase, EC 2.7.7.23
   UTP + N-Acetyl-D-glucosamine 1-phosphate → Diphosphate + UDP-N-acetyl-D-glucosamine  (cytosol)
   Genes: Psychrobacter_sp._S7_bc06__testmultiplegenomes.RAST.CDS.2596 and Psychrobacter_sp._S7_bc06__testmultiplegenomes.RAST.CDS.2596

8. UDP N acetyl D glucosamine NAD plus 6 oxidoreductase, EC 1.1.1.136
   H2O + 2 NAD+ + UDP-N-acetyl-D-glucosamine ⇌ 3 H+ + 2 NADH + udpagaurnt  (cytosol)
   Genes: Psychrobacter_sp._S7_bc06__testmultiplegenomes.RAST.CDS.103

9. Phosphoenolpyruvate UDP N acetyl D glucosamine 1 carboxyvinyl transferase, EC 2.5.1.7
   Phosphoenolpyruvate + UDP-N-acetyl-D-glucosamine → Phosphate + UDP-N-acetyl-3-O-(1-carboxyvinyl)-D-glucosamine  (cytosol)
   Genes: Psychrobacter_sp._S7_bc06__testmultiplegenomes.RAST.CDS.2358